Organism: Rattus norvegicus
Category: Metabolic

Description:
A triglyceride (TG, triacylglycerol, TAG, or triacylglyceride) is an ester derived from glycerol and three fatty acids. Triglycerides are the main constituents of body fat in humans and other animals, as well as vegetable fat. They are also present in the blood to enable the bidirectional transference of adipose fat and blood glucose from the liver, and are a major component of human skin oils (Wikipedia). De novo biosynthesis of triglycerides is also known as the phosphatidic acid pathway, and it is mainly associated with the liver and adipose tissue. All membrane-localized enzymes are coloured dark green in the image. First, dihydroxyacetone phosphate (or glycerone phosphate) from glycolysis is used by the cytosolic enzyme glycerol-3-phosphate dehydrogenase [NAD(+)] to synthesize sn-glycerol 3-phosphate. Second, the mitochondrial outer membrane enzyme glycerol-3-phosphate acyltransferase esterifies an acyl-group to the sn-1 position of sn-glycerol 3-phosphate to form 1-acyl-sn-glycerol 3-phosphate (lysophosphatidic acid or LPA). The next three steps are localized to the endoplasmic reticulum membrane. The enzyme 1-acyl-sn-glycerol-3-phosphate acyltransferase converts LPA into phosphatidic acid (1,2-diacyl-sn-glycerol 3-phosphate) by esterifying an acyl-group to the sn-2 position of the glycerol backbone. Next, magnesium-dependent phosphatidate phosphatase catalyzes the conversion of phosphatidic acid into diacylglycerol. Last, the enzyme diacylglycerol O-acyltransferase synthesizes triacylglycerol from diacylglycerol and a fatty acyl-CoA.

Proteins:
Glycerol-3-phosphate dehydrogenase [NAD(+)] (Gpd1l, D3ZAP9); Glycerol-3-phosphate acyltransferase 2, mitochondrial (Gpat2, D3ZI76); 1-acylglycerol-3-phosphate O-acyltransferase 1; Lipin 2; Diacylglycerol O-acyltransferase 1 (Dgat1, Q9ERM3)

Metabolites:
Coenzyme A; DG(i-21:0/18:0/0:0); Dihydroxyacetone phosphate; Glycerol 3-phosphate; Hydrogen Ion; Isoheneicosanoyl-CoA; Isotetracosanoyl-CoA; LPA(i-21:0/0:0); NAD; NADH; PA(i-21:0/18:0); Phosphate; Stearoyl-CoA; TG(i-21:0/18:0/i-24:0); Water

Reactions:
1. NADH + Dihydroxyacetone phosphate + Hydrogen Ion => NAD + Glycerol 3-phosphate; enzyme: Glycerol-3-phosphate dehydrogenase [NAD(+)], cytoplasmic (Gpd1l)
2. Isoheneicosanoyl-CoA + Glycerol 3-phosphate => Coenzyme A + LPA(i-21:0/0:0); enzyme: Glycerol-3-phosphate acyltransferase 2, mitochondrial (Gpat2)
3. Transport: LPA(i-21:0/0:0) [Mitochondrial Outer Membrane] => LPA(i-21:0/0:0) [Endoplasmic Reticulum Membrane]
4. Stearoyl-CoA + LPA(i-21:0/0:0) => Coenzyme A + PA(i-21:0/18:0); enzyme: 1-acylglycerol-3-phosphate O-acyltransferase 1
5. Water + PA(i-21:0/18:0) => DG(i-21:0/18:0/0:0) + Phosphate; enzyme: Lipin 2
6. Isotetracosanoyl-CoA + DG(i-21:0/18:0/0:0) => Coenzyme A + TG(i-21:0/18:0/i-24:0); enzyme: Diacylglycerol O-acyltransferase (Dgat1)

Linked pathways:
Glycolysis via Dihydroxyacetone phosphate

Pathway: De Novo Triacylglycerol Biosynthesis TG(i-21:0/18:0/i-24:0) (SMP0107681, PW108722)